1262805.0 (lanl/friendlyNets): Alanine, aspartate and glutamate metabolism
Organism: Clostridium sp. CAG:43
13 reactions and 23 genes.
The model file names no subsystems; reactions are grouped by the subsystem or pathway that their identifiers have in BiGG, VMH, KEGG or MetaCyc, so a group may be only a fragment of its pathway.

- O2 + H2O + L-Aspartate → NH3 + H2O2 + Oxaloacetate in the cytosol. L-Aspartic acid:oxygen oxidoreductase (deaminating) (EC 1.4.3.16, 1.4.3.2), encoded by CDD56347.1.
- 2-Oxoglutarate + L-Aspartate ⇌ L-Glutamate + Oxaloacetate in the cytosol. L-Aspartate:2-oxoglutarate aminotransferase (EC 2.6.1.1), encoded by CDD55865.1 or CDD54565.1 or CDD54898.1 or CDD54898.1.
- L-Glutamine + D-fructose-6-phosphate ⇌ L-Glutamate + D-Glucosamine phosphate in the cytosol. L-glutamine:D-fructose-6-phosphate isomerase (deaminating) (EC 2.6.1.16), encoded by CDD54657.1.
- ATP + NH3 + L-Glutamate → ADP + Phosphate + L-Glutamine + H+ in the cytosol. L-Glutamate:ammonia ligase (ADP-forming) (EC 6.3.1.2), encoded by CDD58060.1 or CDD57880.1 or CDD59503.1.
- H2O + L-Glutamine → NH3 + L-Glutamate in the cytosol. L-Glutamine amidohydrolase (EC 3.5.1.2, 3.5.1.38, 6.3.5.4), encoded by CDD57518.1 or CDD54728.1 or CDD54729.1 or CDD56401.1.
- H2O + NADP + L-Glutamate ⇌ NADPH + NH3 + 2-Oxoglutarate + H+ in the cytosol. L-Glutamate:NADP+ oxidoreductase (deaminating) (EC 1.4.1.3, 1.4.1.4), encoded by CDD56988.1 or CDD59859.1 or CDD58313.1 or CDD58935.1 or CDD58830.1.
- NADP + 2 L-Glutamate ⇌ NADPH + 2-Oxoglutarate + L-Glutamine + H+ in the cytosol. L-Glutamate:NADP+ oxidoreductase (transaminating) (EC 1.4.1.13), encoded by CDD58830.1 and (CDD59859.1 or CDD58313.1 or CDD58935.1).
- 2 H2O + NADP + 1-Pyrroline-5-carboxylate ⇌ NADPH + L-Glutamate + H+ in the cytosol. (S)-1-pyrroline-5-carboxylate:NADP+ oxidoreductase (EC 1.5.1.12), encoded by CDD55994.1.
- ATP + NH3 + L-Aspartate → L-Asparagine + PPi + AMP + 2 H+ in the cytosol. L-Aspartate:ammonia ligase (AMP-forming) (EC 6.3.1.1, 6.3.5.4), encoded by CDD57692.1.
- H2O + 2 ATP + CO2 + NH3 → Carbamoylphosphate + 2 ADP + Phosphate + 3 H+ in the cytosol. Carbon-dioxide:ammonia ligase (ADP-forming,carbamate-phosphorylating) (EC 6.3.4.16, 6.3.4.16-), encoded by CDD54727.1.
- H2O + NAD + L-Alanine ⇌ NADH + NH3 + Pyruvate + H+ in the cytosol. L-Alanine:NAD+ oxidoreductase (deaminating) (EC 1.4.1.1), encoded by CDD54577.1.
- Citrulline + ATP + L-Aspartate → PPi + AMP + 2 H+ + L-Argininosuccinate in the cytosol. L-Citrulline:L-aspartate ligase (AMP-forming) (EC 6.3.4.5), encoded by CDD54693.1.
- L-Argininosuccinate ⇌ L-Arginine + Fumarate in the cytosol. 2-(Nomega-L-arginino)succinate arginine-lyase (fumarate-forming) (EC 4.3.2.1), encoded by CDD54694.1.

Genes: CDD56347.1, CDD54694.1, CDD57692.1, CDD54657.1, CDD58060.1, CDD57880.1, CDD59503.1, CDD54727.1, CDD57518.1, CDD54728.1, CDD54729.1, CDD56401.1, CDD56988.1, CDD59859.1, CDD58313.1, CDD58935.1, CDD58830.1, CDD54577.1, CDD55865.1, CDD54565.1, CDD54898.1, CDD54693.1, CDD55994.1